Valine, leucine, and isoleucine metabolism in Bacteroides fragilis YCH46
Subsystem of AGORA 1.03 Bacteroides fragilis YCH46, a genome-scale metabolic model of Bacteroides fragilis YCH46. It holds 27 reactions and 13 genes.

1. dihydroxy-acid dehydratase (2,3-dihydroxy-3-methylbutanoate) (DHAD1), EC 4.2.1.9
   (R)-2,3-Dihydroxy-3-methylbutanoate => 3-methyl-2-oxobutanoate + H2O  (cytosol)
   Genes: 6666666.58861.peg.3885

2. 3-methyl-2-oxobutanoate synthase (3MOBS)
   3-Carboxy-3-hydroxy-4-methylpentanoate + CoA + H+ <=> 3-methyl-2-oxobutanoate + Acetyl-CoA + H2O  (cytosol)
   Genes: 295405.11.peg.3312

3. 2-isopropylmalate synthase (IPPS), EC 2.3.3.13
   3-methyl-2-oxobutanoate + Acetyl-CoA + H2O => 3-Carboxy-3-hydroxy-4-methylpentanoate + CoA + H+  (cytosol)

4. 2-isopropylmalate hydratase (IPPMIb), EC 4.2.1.33
   2-Isopropylmaleate + H2O <=> 3-Carboxy-3-hydroxy-4-methylpentanoate  (cytosol)
   Genes: 6666666.58861.peg.3560 and 6666666.58861.peg.3559

5. 2-oxoisovalerate dehydrogenase (acylating; 3-methyl-2-oxobutanoate) (OIVD2), EC 1.2.1.25
   3-methyl-2-oxobutanoate + CoA + NAD+ => CO2 + isobutyryl-CoA(4-) + NADH  (cytosol)

6. Valine Transaminase (VALTA), EC 2.6.1.42, 2.6.1.6
   2-Oxoglutarate + L-valine <=> 3-methyl-2-oxobutanoate + L-glutamate(1-)  (cytosol)
   Genes: 295405.11.peg.3846

7. Isoleucine Transaminase (ILETA), EC 2.6.1.42
   2-Oxoglutarate + L-isoleucine <=> 3-methyl-2-oxopentanoate + L-glutamate(1-)  (cytosol)
   Genes: 295405.11.peg.3846

8. 2-oxoisovalerate dehydrogenase (acylating; 3-methyl-2-oxopentanoate) (OIVD3), EC 1.2.1, 1.2.1.25
   3-methyl-2-oxopentanoate + CoA + NAD+ => 2-methylbutanoyl-CoA(4-) + CO2 + NADH  (cytosol)

9. Leucine Transaminase (LEUTA), EC 2.6.1.42, 2.6.1.6, 2.6.1.67
   2-Oxoglutarate + L-leucine <=> 4-methyl-2-oxopentanoate + L-glutamate(1-)  (cytosol)
   Genes: 295405.11.peg.3846

10. 2-oxoisovalerate dehydrogenase (acylating; 4-methyl-2-oxopentaoate) (OIVD1r), EC 1.2.1, 1.2.1.25
   4-methyl-2-oxopentanoate + CoA + NAD+ <=> CO2 + Isovaleryl-CoA + NADH  (cytosol)

11. citramalate synthase (CITRAMALS)
   Acetyl-CoA + H2O + pyruvate => (R)-2-Methylmalate + CoA + H+  (cytosol)
   Genes: 295405.11.peg.3309

12. 3-isopropylmalate dehydrogenase (EC 1.1.1.85) (IPMDr)
   3-Carboxy-2-hydroxy-4-methylpentanoate + NAD+ <=> 3-Carboxy-4-methyl-2-oxopentanoate + H+ + NADH  (cytosol)
   Genes: 295405.11.peg.3308

13. 2-Oxo-4-methyl-3-carboxypentanoate decarboxylation (OMCDC), EC 1.1.1.85
   3-Carboxy-4-methyl-2-oxopentanoate + H+ => 4-methyl-2-oxopentanoate + CO2  (cytosol)

14. 3-isopropylmalate dehydratase (IPPMIa), EC 4.2.1.33
   3-Carboxy-2-hydroxy-4-methylpentanoate <=> 2-Isopropylmaleate + H2O  (cytosol)
   Genes: 6666666.58861.peg.3559 and 6666666.58861.peg.3560

15. ketol-acid reductoisomerase (2,3-dihydroxy-3-methylbutanoate) (KARA1), EC 1.1.1.383, 1.1.1.86
   (R)-2,3-Dihydroxy-3-methylbutanoate + NADP+ <=> (S)-2-Acetolactate + H+ + NADPH  (cytosol)
   Genes: 6666666.58861.peg.3880

16. 2-Acetolactate pyruvate-lyase (carboxylating) (ACLS_b), EC 2.2.1.6
   (S)-2-Acetolactate + Thiamine diphosphate <=> Hydroxy ethyl Thiamin diphosphate + pyruvate  (cytosol)
   Genes: 6666666.58861.peg.3883 and 295405.11.peg.3610

17. (S)-2-Aceto-2-hydroxybutanoate pyruvate-lyase (carboxylating) (ACHBPL)
   2-Oxobutanoate + Hydroxy ethyl Thiamin diphosphate <=> (S)-2-Aceto-2-hydroxybutanoate + Thiamine diphosphate  (cytosol)
   Genes: 6666666.58861.peg.3883 and 295405.11.peg.3610

18. (S)-2-Aceto-2-hydroxybutanoate isomerase (2AHBUTI)
   (S)-2-Aceto-2-hydroxybutanoate <=> (R)-3-Hydroxy-3-methyl-2-oxopentanoate  (cytosol)
   Genes: 6666666.58861.peg.3880

19. (R)-2,3-Dihydroxy-3-methylpentanoate:NADP+ oxidoreductase (23DHMPO)
   (R)-2,3-Dihydroxy-3-methylpentanoate + NADP+ <=> (R)-3-Hydroxy-3-methyl-2-oxopentanoate + H+ + NADPH  (cytosol)
   Genes: 6666666.58861.peg.3880

20. ketol-acid reductoisomerase (2-Acetolactate) (KARA2), EC 1.1.1.86
   (S)-2-Aceto-2-hydroxybutanoate + H+ + NADPH <=> (R)-2,3-Dihydroxy-3-methylpentanoate + NADP+  (cytosol)
   Genes: 6666666.58861.peg.3880

21. Dihydroxy-acid dehydratase (2,3-dihydroxy-3-methylpentanoate) (DHAD2), EC 4.2.1.9
   (R)-2,3-Dihydroxy-3-methylpentanoate => 3-methyl-2-oxopentanoate + H2O  (cytosol)
   Genes: 6666666.58861.peg.3885

22. pyruvatethiamin diphosphate acetaldehydetransferase (ACLS_a)
   H+ + pyruvate + Thiamine diphosphate => CO2 + Hydroxy ethyl Thiamin diphosphate  (cytosol)
   Genes: 6666666.58861.peg.3883 and 295405.11.peg.3610

23. (S)-2-Acetolactate isomerase (ALACI)
   (S)-2-Acetolactate <=> 2-Oxo-3-hydroxyisovalerate  (cytosol)
   Genes: 6666666.58861.peg.3880

24. ketol-acid reductoisomerase (2,3-dihydroxy-3-methylbutanoate) (KARA3)
   (R)-2,3-Dihydroxy-3-methylbutanoate + NADP+ <=> 2-Oxo-3-hydroxyisovalerate + H+ + NADPH  (cytosol)
   Genes: 6666666.58861.peg.3880

25. Leucine oxidation by gut bacteria (LEUO)
   2 H2O + 3 L-leucine => CO2 + 2 Isocaproate + Isovalerate, 3-Methylbutanoate + 3 Ammonium  (cytosol)

26. Methylmalonyl Coenzyme A Decarboxylase (MMCD), EC 4.1.1.41, 4.1.1.9
   H+ + (S)-methylmalonyl-CoA(5-) => CO2 + Propanoyl-CoA  (cytosol)
   Genes: (6666666.58861.peg.3397 or 6666666.58861.peg.1192) or 6666666.58861.peg.3394

27. Valine oxidation by gut bacteria (VALO)
   4 H2O + 5 L-valine => CO2 + H+ + 6 Isobutyrate, 2-Methylpropanoate + 5 Ammonium  (cytosol)